Pathway: Monobactam biosynthesis - Rhodovulum sp. HP10
KEGG pathway rhov00261
Organism: Rhodovulum sp. HP10 (Prokaryotes > Bacteria > Alphaproteobacteria > Rhodovulum)
Genes are placed on KEGG's reference pathway by orthology. The organism may not use every step.
Class: Metabolism > Biosynthesis of other secondary metabolites

Monobactams are beta-lactam antibiotics containing a monocyclic beta-lactam nucleus, which is structurally different from penicillin and cephalosporin core structures with another fused ring. This diagram shows biosynthesis of nocardicin A, a naturally occurring monobactam, via the pentapeptide formed by condensation of L-4-hydroxyphenylglycine (L-pHPG), L-arginine and L-serine. Other naturally occurring monobactams are also shown but the biosynthetic pathway is not yet fully characterized. Sulfazecin and other 3-aminomonobactamic acid derivatives are derived from serine or threonine, and tabtoxinine-beta-lactam is a phytotoxin. Aztreonam, a synthetic monobactam originally isolated as SQ 26,180 from Chromobacterium violaceum, is the first clinically used monobactam.

Reactions:
  L-Aspartate => 4-Phospho-L-aspartate. ATP + L-Aspartate <=> ADP + 4-Phospho-L-aspartate (R00480, EC 2.7.2.4). Catalysed by aspartate kinase: ACK8CO_01110, ACK8CO_15960.
  Sulfate => Adenylyl sulfate. ATP + Sulfate <=> Diphosphate + Adenylyl sulfate (R00529, EC 2.7.7.4). Catalysed by sulfate adenylyltransferase: ACK8CO_06730.
  Pyruvate + L-Aspartate 4-semialdehyde => (2S,4S)-4-Hydroxy-2,3,4,5-tetrahydrodipicolinate. L-Aspartate 4-semialdehyde + Pyruvate <=> (2S,4S)-4-Hydroxy-2,3,4,5-tetrahydrodipicolinate + H2O (R10147, EC 4.3.3.7). Catalysed by 4-hydroxy-tetrahydrodipicolinate synthase: dapA (ACK8CO_08610), dapA (ACK8CO_10470), ACK8CO_10530, ACK8CO_10535, ACK8CO_11730, ACK8CO_13865.
  (2S,4S)-4-Hydroxy-2,3,4,5-tetrahydrodipicolinate => 2,3,4,5-Tetrahydrodipicolinate. 2,3,4,5-Tetrahydrodipicolinate + NAD+ + H2O <=> (2S,4S)-4-Hydroxy-2,3,4,5-tetrahydrodipicolinate + NADH + H+ (R04198, EC 1.17.1.8). Catalysed by 4-hydroxy-tetrahydrodipicolinate reductase: dapB (ACK8CO_08240).
  (2S,4S)-4-Hydroxy-2,3,4,5-tetrahydrodipicolinate => 2,3,4,5-Tetrahydrodipicolinate. 2,3,4,5-Tetrahydrodipicolinate + NADP+ + H2O <=> (2S,4S)-4-Hydroxy-2,3,4,5-tetrahydrodipicolinate + NADPH + H+ (R04199, EC 1.17.1.8). Catalysed by 4-hydroxy-tetrahydrodipicolinate reductase: dapB.

Other genes on the map:
  ACK8CO_08860: aspartate-semialdehyde dehydrogenase [K00133; EC 1.2.1.11]
